Fatty Acid Degradation in an organism or community that the file does not name
Subsystem of SRR9205979.asm1 (Gibbons-Lab/2021_microbiome_course_data), a genome-scale metabolic model of an organism or community that the file does not name. It holds 5 reactions and 6 genes.
The model file names no subsystems; reactions are grouped by the subsystem or pathway that their identifiers have in BiGG, VMH, KEGG or MetaCyc, so a group may be only a fragment of its pathway.

reaction | equation | compartment | EC | gene rule | PMID
ACOAD1: Acyl-CoA dehydrogenase (butanoyl-CoA) | Crotonoyl-CoA + H+ + Nicotinamide adenine dinucleotide - reduced => Butanoyl-CoA + Nicotinamide adenine dinucleotide | cytosol | 1.3.1.44, 1.3.1.9, 1.3.99.2 | k141_41_154 | -
ACOAD2: Acyl-CoA dehydrogenase (hexanoyl-CoA) | H+ + Trans-Hex-2-enoyl-CoA + Nicotinamide adenine dinucleotide - reduced <=> Hexanoyl-CoA (n-C6:0CoA) + Nicotinamide adenine dinucleotide | cytosol | 1.3.1.44 | k141_41_154 | -
ACOAD3: Acyl-CoA dehydrogenase (octanoyl-CoA) | Nicotinamide adenine dinucleotide + Octanoyl-CoA (n-C8:0CoA) <=> H+ + Nicotinamide adenine dinucleotide - reduced + Trans-Oct-2-enoyl-CoA | cytosol | 1.3.99.3 | k141_41_154 | -
FACOAL140: Fatty acid  CoA ligase  tetradecanoate | ATP + Coenzyme A + Tetradecanoate (n-C14:0) => AMP + Diphosphate + Tetradecanoyl-CoA (n-C14:0CoA) | cytosol | - | k141_0_53 or k141_32_59 or k141_38_32 or k141_51_41 or k141_55_180 | -
ACOAD6: Acyl-CoA dehydrogenase (tetradecanoyl-CoA) | Nicotinamide adenine dinucleotide + Tetradecanoyl-CoA (n-C14:0CoA) <=> H+ + Nicotinamide adenine dinucleotide - reduced + Trans-Tetradec-2-enoyl-CoA | cytosol | 1.3.99.3 | k141_41_154 | -